One subsystem of 1035195.3 (emmamglass/ProbioticsAndWomensHealth), a genome-scale metabolic model of Corynebacterium durum F0235: 16 reactions and 21 genes.
The model file names no subsystems; reactions are grouped by the subsystem or pathway that their identifiers have in BiGG, VMH, KEGG or MetaCyc, so a group may be only a fragment of its pathway.
Identifiers like caz:CARG_00835 are KEGG genes, often of other species, which seem to stand in for this genome's matching genes.

1. 2-Deoxy-D-Ribose-5-Phosphate Acetaldehyde-Lyase (D-Glyceraldehyde-3-Phosphate-Forming), EC 4.1.2.4
   deoxyribose-5-phosphate <-> Acetaldehyde + Glyceraldehyde3-phosphate  (cytosol)
   Genes: caz:CARG_00835

2. Transaldolase, EC 2.2.1.2
   Sedoheptulose7-phosphate + Glyceraldehyde3-phosphate <-> D-fructose-6-phosphate + D-Erythrose4-phosphate  (cytosol)
   Genes: cdx:CDES_07875

3. D-Fructose 6-phosphate:D-glyceraldehyde-3-phosphate glycolaldehyde transferase, EC 2.2.1.1
   D-Xylulose5-phosphate + D-Erythrose4-phosphate <-> Glyceraldehyde3-phosphate + 6-O-phosphonato-beta-D-fructofuranose  (cytosol)
   Genes: apv:Apar_0129 or cvt:B843_07375

4. Transketolase, EC 2.2.1.1
   D-Xylulose5-phosphate + alpha-D-Ribose 5-phosphate <-> Glyceraldehyde3-phosphate + Sedoheptulose7-phosphate  (cytosol)
   Genes: apv:Apar_0129 or cvt:B843_07375

5. Ribokinase, EC 2.7.1.15
   D-Ribose + ATP <-> ADP + H+ + ribose-5-phosphate  (cytosol)
   Genes: pvl:AOB99_08105 or cted:CTEST_09725 or mbj:KQ51_01759 or pvg:CRN77_12695

6. 5-phosphoribose isomerase, EC 5.3.1.6
   ribose-5-phosphate <-> D-Ribulose5-phosphate  (cytosol)
   Genes: cted:CTEST_10330

7. Phosphogluconate Dehydrogenase (Decarboxylating), EC 1.1.1.351, 1.1.1.44
   NADP + 6-Phospho-D-gluconate <-> NADPH + CO2 + D-Ribulose5-phosphate  (cytosol)
   Genes: cdx:CDES_07030 or mkr:MKOR_00050

8. Erythrose-4-Phosphate Epimerase, EC 5.1.3.1
   D-Ribulose5-phosphate <-> D-Xylulose5-phosphate  (cytosol)
   Genes: chn:A605_07725

9. 5-phosphoribose pyrophosphorylase, EC 2.7.6.1
   ATP + ribose-5-phosphate <-> AMP + H+ + PRPP  (cytosol)
   Genes: caz:CARG_03300

10. Deoxyribokinase, EC 2.7.1.15
   ADP + H+ + deoxyribose-5-phosphate <-> Thyminose + ATP  (cytosol)
   Genes: pvl:AOB99_08105 or cted:CTEST_09725 or mbj:KQ51_01759 or pvg:CRN77_12695

11. Phosphoglucomutase, EC 5.4.2.2, 5.4.2.7
   Ribose 1-phosphate <-> alpha-D-Ribose 5-phosphate  (cytosol)
   Genes: salx:SALLE_v1c03860 or cted:CTEST_11005

12. 6-phosphoglucose dehydrogenase, EC 1.1.1.49
   NADP + beta-D-Glucose 6-phosphate <-> NADPH + H+ + 6-phospho-D-glucono-1-5-lactone  (cytosol)
   Genes: caqu:CAQU_06710

13. 6-Phosphogluconolactonase, EC 3.1.1.31
   6-phospho-D-glucono-1-5-lactone + H2O <-> 6-Phospho-D-gluconate + H+  (cytosol)
   Genes: csta:CSTAT_06790

14. Gluconokinase, EC 2.7.1.12
   GLCN + ATP <-> ADP + H+ + 6-Phospho-D-gluconate  (cytosol)
   Genes: ido:I598_1555

15. ATP:(R)-glycerate 2-phosphotransferase, EC 2.7.1.-, 2.7.1.165, 2.7.1.31
   Glycerate + ATP <-> ADP + H+ + 2-Phospho-D-glycerate  (cytosol)
   Genes: cted:CTEST_10325 or cef:CE1983

16. ATP:2-dehydro-3-deoxy-D-gluconate 6-phosphotransferase, EC 2.7.1.45
   2-keto-3-deoxygluconate + ATP <-> 2-Dehydro-3-deoxy-D-galactonate 6-phosphate + ADP + H+  (cytosol)
   Genes: sulz:C1J03_17390

Genes: caz:CARG_00835, cted:CTEST_10330, cdx:CDES_07875, pvl:AOB99_08105, cted:CTEST_09725, mbj:KQ51_01759, pvg:CRN77_12695, apv:Apar_0129, cvt:B843_07375, salx:SALLE_v1c03860, cted:CTEST_11005, csta:CSTAT_06790, caz:CARG_03300, cdx:CDES_07030, mkr:MKOR_00050, caqu:CAQU_06710, chn:A605_07725, cted:CTEST_10325, cef:CE1983, ido:I598_1555, sulz:C1J03_17390

Subsystem: Pentose phosphate pathway